ubiquinol-8 biosynthesis (eukaryotic) in [Eubacterium] saphenum
Subsystem of 51123.0 (lanl/friendlyNets), a genome-scale metabolic model of [Eubacterium] saphenum. It holds 3 reactions.
The model file names no subsystems; reactions are grouped by the subsystem or pathway that their identifiers have in BiGG, VMH, KEGG or MetaCyc, so a group may be only a fragment of its pathway.

1. RXN-9277 (rxn25474_c0), EC 1.14.13.-
   NADPH + O2 + H+ + 3-Octaprenyl-4-hydroxybenzoate -> 3,4-dihydroxy-5-all-trans-octaprenylbenzoate + H2O + NADP  (cytosol)

2. 3-octaprenyl-4,5-dihydroxybenzoate methyltransferase (rxn22114_c0), EC 2.1.1.114
   S-Adenosyl-L-methionine + 3,4-dihydroxy-5-all-trans-octaprenylbenzoate -> S-Adenosyl-homocysteine + H+ + 3-(3,7,11,15,19,23-octamethyltetracosa-2,6,10,14,18,22-hexaenyl) -4-hydroxy-5-methoxy-benzoic acid  (cytosol)

3. RXN-9283 (rxn25479_c0), EC 4.1.1.-
   3-(3,7,11,15,19,23-octamethyltetracosa-2,6,10,14,18,22-hexaenyl) -4-hydroxy-5-methoxy-benzoic acid + H+ -> CO2 + 2-Octaprenyl-6-methoxyphenol  (cytosol)